blankName (saracardoso/Metabolic_Models): Pyruvate metabolism
Organism: Homo sapiens
33 reactions and 47 genes.

1. MAR01568, EC 1.2.1.4, 1.2.1.5
   acetaldehyde + H2O + NAD+ → acetate + 2 H+ + NADH  (cytosol)
   Genes: ALDH3B1 or ALDH3A1 or ALDH3B2 or ALDH1A3
   Evidence: PMID 11790142, 2060039, 2549038, 4387261, 8155713, 8328987
   Rhea 25295, 25294; KEGG R00710; MetaNetX MNXR95749 Closed in the default model.

2. MAR04087, EC 1.1.1.38, 1.1.1.39
   malate + NAD+ → CO2 + NADH + pyruvate  (mitochondria)
   Genes: ME2 or ME3
   Evidence: PMID 15989682, 16171388, 4407365, 4778267, 7757881, 8106447
   KEGG R00214; MetaNetX MNXR101446 Closed in the default model.

3. MAR04143, EC 6.4.1.1
   ATP + HCO3- + pyruvate → ADP + H+ + OAA + Pi  (mitochondria)
   Genes: PC
   Evidence: PMID 12437512, 7918683
   Rhea 20845, 20844; KEGG R00344; MetaNetX MNXR102391 Closed in the default model.

4. MAR04103, EC 4.1.1.32
   GTP + OAA → CO2 + GDP + PEP  (mitochondria)
   Genes: PCK2
   Evidence: PMID 11851336, 14505680, 728402, 8325643, 8645161
   Rhea 10389, 10388; KEGG R00431; MetaNetX MNXR102487 Closed in the default model.

5. MAR04280, EC 1.1.1.27
   H+ + NADH + pyruvate ⇌ L-lactate + NAD+  (mitochondria)
   Genes: LDHB or LDHA or UEVLD or LDHC or LDHAL6A or LDHAL6B
   Evidence: PMID 12042361, 17045662, 7449128, 9927705, 18253497
   KEGG R00703; MetaNetX MNXR101040

6. MAR04089, EC 1.1.1.38, 1.1.1.40
   malate + NADP+ → CO2 + NADPH + pyruvate  (cytosol)
   Genes: RWDD2A or ME1
   Evidence: PMID 15989682, 16171388, 1935931, 4407365, 4778267, 7757881, 8106447
   KEGG R00216; MetaNetX MNXR101443 Closed in the default model.

7. MAR08512, EC 1.1.2.4
   D-lactate + NAD+ ⇌ H+ + NADH + pyruvate  (cytosol)
   Genes: LDHD
   KEGG R00704; MetaNetX MNXR101037

8. MAR04091, EC 1.1.1.38, 1.1.1.40
   malate + NADP+ → CO2 + NADPH + pyruvate  (mitochondria)
   Genes: ME2 or ME3
   Evidence: PMID 15989682, 16171388, 1935931, 4407365, 4778267, 7757881, 8106447
   KEGG R00216; MetaNetX MNXR101443 Closed in the default model.

9. MAR04093, EC 3.1.2.1
   acetyl-CoA + H2O → acetate + CoA + H+  (cytosol)
   Genes: ACOT12
   Evidence: PMID 11322891, 12545200, 16951743, 34392, 6151837, 7696329
   Rhea 20290, 20289; KEGG R00227; MetaNetX MNXR95363 Closed in the default model.

10. MAR04095, EC 3.1.2.1
   acetyl-CoA + H2O → acetate + CoA + H+  (mitochondria)
   Genes: ACOT12
   Evidence: PMID 11322891, 12545200, 16951743, 34392, 6151837, 7696329
   Rhea 20290, 20289; KEGG R00227; MetaNetX MNXR95363 Closed in the default model.

11. MAR04101, EC 4.1.1.32
   GTP + OAA → CO2 + GDP + PEP  (cytosol)
   Genes: PCK1
   Evidence: PMID 11851336, 14505680, 728402, 8325643, 8645161
   Rhea 10389, 10388; KEGG R00431; MetaNetX MNXR102487 Closed in the default model.

12. MAR04193, EC 2.7.1.40
   CDP + H+ + PEP → CTP + pyruvate  (cytosol)
   Genes: PKM or PKLR
   Evidence: PMID 1009117, 7154942
   Rhea 56954, 56952; KEGG R00572; MetaNetX MNXR103373

13. MAR08498
   acetone + H+ + NADPH + O2 → H2O + hydroxyacetone + NADP+  (cytosol)
   Genes: CYP2E1
   MetaNetX MNXR95423 Closed in the default model.

14. MAR08499
   H+ + hydroxyacetone + NADPH + O2 → 2 H2O + methylglyoxal + NADP+  (cytosol)
   Genes: CYP2E1
   MetaNetX MNXR95422 Closed in the default model.

15. MAR03853, EC 4.4.1.5
   GSH + methylglyoxal → (R)-S-lactoylglutathione  (cytosol)
   Genes: GLO1 or GLOD4
   Rhea 19071, 19069; KEGG R02530; MetaNetX MNXR100355 Closed in the default model.

16. MAR03857, EC 3.1.2.6
   (R)-S-lactoylglutathione + H2O → D-lactate + GSH + H+  (cytosol)
   Genes: HAGH or HAGHL
   KEGG R01736; MetaNetX MNXR100353 Closed in the default model.

17. MAR03859, EC 1.1.2.4
   D-lactate [cytosol] + 2 ferricytochrome C [mitochondria] → 2 ferrocytochrome C [mitochondria] + 2 H+ [cytosol] + pyruvate [cytosol]
   Genes: LDHD or CYB5D1
   KEGG R00197; MetaNetX MNXR106428 Closed in the default model.

18. MAR08502, EC 1.1.1.1
   (R)-S-lactoylglutathione + H+ + NADH → D-lactaldehyde + GSH + NAD+  (cytosol)
   Genes: ADHFE1 or ADH6 or ADH1A or ADH7 or ADH1B or ADH5 or ADH4 or ADH1C
   KEGG R03082; MetaNetX MNXR101009 Closed in the default model.

19. MAR08504, EC 1.2.1.3
   D-lactaldehyde + H2O + NAD+ → D-lactate + 2 H+ + NADH  (cytosol)
   Genes: ALDH3A2 or ALDH2 or ALDH1B1 or ALDH9A1 or ALDH7A1
   KEGG R01735; MetaNetX MNXR101019

20. MAR08509, EC 1.1.1.21, 1.1.1.2
   D-lactaldehyde + H+ + NADPH → NADP+ + propane-1,2-diol  (cytosol)
   Genes: AKR7A2 or AKR1B1 or AKR1A1
   MetaNetX MNXR103108

21. MAR08507
   NAD+ + propane-1,2-diol → D-lactaldehyde + H+ + NADH  (cytosol)
   Genes: ADHFE1 or ADH6 or PTGR3 or ADH1A or ADH7 or ADH1B or ADH5 or ADH4 or ADH1C
   MetaNetX MNXR95713 Closed in the default model.

22. MAR08508
   NAD+ + propane-1,2-diol → H+ + lactaldehyde + NADH  (cytosol)
   Genes: ADHFE1 or ADH6 or PTGR3 or ADH1A or ADH7 or ADH1B or ADH5 or ADH4 or ADH1C
   MetaNetX MNXR95714 Closed in the default model.

23. MAR03855, EC 1.1.1.21
   H+ + lactaldehyde + NADPH → NADP+ + propane-1,2-diol  (cytosol)
   Genes: AKR1B1 or AKR1B10
   KEGG R02577; MetaNetX MNXR107414 Closed in the default model.

24. MAR08503, EC 1.2.1.4, 1.2.1.5
   H2O + lactaldehyde + NAD+ → 2 H+ + L-lactate + NADH  (cytosol)
   Genes: ALDH3B1 or ALDH3A2 or ALDH3A1 or ALDH3B2 or ALDH9A1 or ALDH7A1 or ALDH1A3
   MetaNetX MNXR101018 Closed in the default model.

25. MAR08514, EC 1.1.2.4
   2 ferricytochrome C [mitochondria] + L-lactate [cytosol] → 2 ferrocytochrome C [mitochondria] + 2 H+ [cytosol] + pyruvate [cytosol]
   Genes: LDHD or CYB5D1
   KEGG R00196 Closed in the default model.

26. MAR03854, EC 1.1.1.21
   H+ + methylglyoxal + NADH → lactaldehyde + NAD+  (cytosol)
   Genes: AKR1B1 or AKR1B10
   KEGG R02531; MetaNetX MNXR95715 Closed in the default model.

27. MAR08497, EC 1.1.1.21, 1.1.1.2
   H+ + methylglyoxal + NADPH → hydroxyacetone + NADP+  (cytosol)
   Genes: AKR7A2 or AKR1B1 or AKR1A1
   Rhea 27988, 27986; KEGG R02528; MetaNetX MNXR95788 Closed in the default model.

28. MAR08500, EC 1.1.1.21, 1.1.1.2
   H+ + hydroxyacetone + NADPH → NADP+ + propane-1,2-diol  (cytosol)
   Genes: AKR7A2 or AKR1B1 or AKR1A1
   MetaNetX MNXR95789 Closed in the default model.

29. MAR08501, EC 1.1.1.79, 1.1.1.81
   H+ + methylglyoxal + NADPH → D-lactaldehyde + NADP+  (cytosol)
   Genes: GRHPR
   MetaNetX MNXR101007

30. MAR08506, EC 1.2.1.3
   H2O + lactaldehyde + NAD+ → 2 H+ + L-lactate + NADH  (mitochondria)
   Genes: ALDH3A2 or ALDH2 or ALDH1B1 or ALDH9A1 or ALDH7A1
   MetaNetX MNXR101018 Closed in the default model.

31. MAR08511, EC 3.1.2.6
   (R)-S-lactoylglutathione + H2O → D-lactate + GSH + H+  (mitochondria)
   Genes: HAGH or HAGHL
   KEGG R01736; MetaNetX MNXR100353 Closed in the default model.

32. MAR08516
   DHAP → methylglyoxal + Pi  (cytosol)
   Genes: AUH
   Rhea 17938, 17937; KEGG R01016; MetaNetX MNXR101551 Closed in the default model.

33. MAR08517, EC 4.2.3.3
   GAP → methylglyoxal + Pi  (cytosol)
   KEGG R01016; MetaNetX MNXR101551, MNXR101552 Closed in the default model.